Genome-scale model of Yarrowia lipolytica W29 (yhong075-sketch/iyali26_gem): Thioredoxin
Organism: Yarrowia lipolytica
3 reactions and 5 genes.

reaction | equation | compartment | EC | gene rule | PMID
hydrogen peroxide reductase (thioredoxin) | hydrogen peroxide + TRX1 => 2 H2O + TRX1-disulphide | cytoplasm | 1.11.1.24 | YALI1_B19932g [YALI1B19932g] and YALI1_F02309g [YALI1F02309g] | -
hydrogen peroxide reductase (thioredoxin) | hydrogen peroxide + TRX1 => 2 H2O + TRX1-disulphide | mitochondria | 1.11.1.16, 1.11.1.15 | (YALI1_F11583g [YALI1F11583g] and YALI1_F02309g [YALI1F02309g]) or YALI1_E27791g [YALI1E27791g] | -
hydrogen peroxide reductase (thioredoxin) | hydrogen peroxide + TRX1 => 2 H2O + TRX1-disulphide | peroxisome | 1.11.1.16, 1.11.1.15 | COBRAProtein432 [YALI1E30028g] and YALI1_F02309g [YALI1F02309g] | -